One subsystem of Path2Models BMID000000142615, a genome-scale metabolic model of Eubacterium rectale M104/1: 16 reactions and 10 genes.
The model assigns no subsystems; reactions are grouped by the KEGG pathway of their KEGG reaction, so a group may be only a fragment of its pathway. Arrows are two-way because the pipeline did not curate directions.

reaction | equation | compartment | EC | gene rule | PMID
L-aspartate:oxygen oxidoreductase | H(+) + hydrogen peroxide + Iminoaspartate ⇌ dioxygen + L-aspartate(1-) | intracellular | 1.4.3.16 | ERE_20820 | -
L-aspartate:NADP+ oxidoreductase (deaminating) | H(+) + H(+) + Iminoaspartate + NADPH ⇌ L-aspartate(1-) + NADP(+) | intracellular | 1.4.1.21 | ERE_20820 | -
L-aspartate:NAD+ oxidoreductase (deaminating) | H(+) + H(+) + NADH(2-) + Iminoaspartate ⇌ L-aspartate(1-) + NAD(+) | intracellular | 1.4.1.21 | ERE_20820 | -
Deamido-NAD+:L-glutamine amido-ligase (AMP-forming) | H2O + ATP + deamido-NAD(2-) + L-glutamine zwitterion ⇌ H(+) + diphosphate(3-) + AMP + NAD(+) + L-glutamate | intracellular | 6.3.1.5, 6.3.5.1 | ERE_06770 or ERE_32650 | -
deamido-NAD+:ammonia ligase (AMP-forming) | H(+) + diphosphate(3-) + AMP + NAD(+) ⇌ NH4(+) + ATP + deamido-NAD(2-) | intracellular | 6.3.1.5, 6.3.5.1 | ERE_32650 or ERE_06770 | -
Deamino-NAD+ nucleotidohydrolase | H2O + deamido-NAD(2-) ⇌ 2 H(+) + AMP + nicotinate beta-D-ribonucleotide | intracellular | 3.6.1.22, 3.6.1.9 | ERE_04960 | -
Nicotinate-nucleotide:pyrophosphate phosphoribosyltransferase (carboxylating) | 2 H(+) + 5-phosphoribosyl diphosphate + quinolinate(2-) ⇌ diphosphate(3-) + CO(2) + nicotinate beta-D-ribonucleotide | intracellular | 2.4.2.19 | ERE_20810 | -
ATP:nicotinamide-nucleotide adenylyltransferase | H(+) + nicotinate beta-D-ribonucleotide + ATP ⇌ diphosphate(3-) + deamido-NAD(2-) | intracellular | 2.7.7.1, 2.7.7.18 | ERE_26300 | -
Nicotinate D-ribonucleotide:diphosphate phosphoribosyltransferase | H(+) + nicotinate + 5-phosphoribosyl diphosphate ⇌ diphosphate(3-) + nicotinate beta-D-ribonucleotide | intracellular | 2.4.2.11 | ERE_15660 | -
ATP:nicotinamide-nucleotide adenylyltransferase | H(+) + ATP + beta-nicotinamide D-ribonucleotide ⇌ diphosphate(3-) + NAD(+) | intracellular | 2.7.7.1, 2.7.7.18 | ERE_26300 | -
NAD+ phosphohydrolase | H2O + NAD(+) ⇌ 2 H(+) + AMP + beta-nicotinamide D-ribonucleotide | intracellular | 3.6.1.22, 3.6.1.9, 6.5.1.2 | ERE_04960 | -
ATP:NAD+ 2'-phosphotransferase | H(+) + NADP(+) + ADP ⇌ ATP + NAD(+) | intracellular | 2.7.1.23 | ERE_31090 | -
NADPH:NAD+ oxidoreductase | NADPH + NAD(+) ⇌ NADH(2-) + NADP(+) | intracellular | 1.6.1.1, 1.6.1.2 | ERE_31090 | -
glycerone phosphate:iminosuccinate alkyltransferase (cyclizing) | Iminoaspartate + glycerone phosphate ⇌ 2 H2O + quinolinate(2-) + phosphate | intracellular | 2.5.1.72 | ERE_20830 | -
Nicotinate D-ribonucleoside:orthophosphate ribosyltransferase | H(+) + nicotinate + alpha-D-ribose 1-phosphate(2-) ⇌ beta-D-ribosylnicotinate + phosphate | intracellular | 2.4.2.1 | ERE_04910 | -
N-Ribosylnicotinamide:orthophosphate ribosyltransferase | H(+) + nicotinamide + alpha-D-ribose 1-phosphate(2-) ⇌ beta-nicotinamide D-riboside + phosphate | intracellular | 2.4.2.1 | ERE_04910 | -

Genes: ERE_04960, ERE_20820, ERE_20830, ERE_20810, ERE_04910, ERE_26300, ERE_06770, ERE_32650, ERE_15660, ERE_31090

Subsystem: Nicotinate and nicotinamide metabolism